Terpenoid backbone biosynthesis in Clostridioides difficile CD196
Subsystem of 645462.3 (emmamglass/PATHGENN), a genome-scale metabolic model of Clostridioides difficile CD196. It holds 14 reactions and 14 genes.
The model file names no subsystems; reactions are grouped by the subsystem or pathway that their identifiers have in BiGG, VMH, KEGG or MetaCyc, so a group may be only a fragment of its pathway.
The model names genes by KEGG entries, such as psim:KR76_10670. These are probably homologs, not this organism's own genes.

reaction | equation | compartment | EC | gene rule | PMID
1-Deoxy-D-xylulose-5-phosphate isomeroreductase | 2-C-methyl-D-erythritol4-phosphate + NADP <-> 1-deoxy-D-xylulose5-phosphate + NADPH + H+ | cytosol | 1.1.1.267 | psim:KR76_10670 or cdc:CD196_1994 | -
CTP: 2-C-Methyl-D-erythritol 4-phosphate cytidylyltransferase | 2-C-methyl-D-erythritol4-phosphate + CTP -> 4--cytidine5-diphospho-2-C-methyl-D-erythritol + PPi | cytosol | 2.7.7.60 | - | -
Cdp-Me Kinase | 4--cytidine5-diphospho-2-C-methyl-D-erythritol + ATP <-> ADP + H+ + 2-phospho-4--cytidine5-diphospho-2-C-methyl-D-erythritol | cytosol | 2.7.1.148 | cdf:CD630_35660 | -
2-Phospho-4-(Cytidine 5'-Diphospho)-2-C-Methyl-D-Erythritol Cmp-Lyase (Cyclizing) | 2-phospho-4--cytidine5-diphospho-2-C-methyl-D-erythritol -> 2-C-methyl-D-erythritol2-4-cyclodiphosphate + CMP | cytosol | 4.6.1.12 | - | -
(E)-4-hydroxy-3-methylbut-2-en-1-yl-diphosphate:oxidized ferredoxin | 2-C-methyl-D-erythritol2-4-cyclodiphosphate + 2 H+ + 2 Reducedferredoxin <-> H2O + 1-Hydroxy-2-methyl-2-butenyl 4-diphosphate + 2 Oxidizedferredoxin | cytosol | 1.17.7.1 | cdc:CD196_1992 | -
(E)-4-hydroxy-3-methylbut-2-en-1-yl diphosphate reductase | 1-Hydroxy-2-methyl-2-butenyl 4-diphosphate + NADH + H+ -> DMAPP + H2O + NAD | cytosol | 1.17.1.2 | cdc:CD196_1738 or sth:STH1670 or tfr:BR63_04245 | -
(2E,6E)-farnesyl diphosphate synthetase | Isopentenyldiphosphate + DMAPP -> PPi + H+ + Geranyldiphosphate | cytosol | 2.5.1.1 | cdf:CD630_12050 | -
(2E,6E)-farnesyl diphosphate synthase | Geranyldiphosphate + Isopentenyldiphosphate -> Farnesyldiphosphate + PPi + H+ | cytosol | 2.5.1.10 | cdf:CD630_12050 | -
Trans,Trans-Farnesyl-Diphosphate:Isopentenyl-Diphosphate Farnesyltranstransferase | Isopentenyldiphosphate + Farnesyldiphosphate -> Geranylgeranyl diphosphate + PPi + H+ | cytosol | 2.5.1.29 | cdf:CD630_12050 | -
Heppp Synthase | 4 Isopentenyldiphosphate + Farnesyldiphosphate -> all-trans-Heptaprenyl diphosphate + 4 PPi + 4 H+ | cytosol | 2.5.1.30 | sth:STH903 or cdf:CD630_32720 | -
Isopentenylpyrophosphate Isomerase | Isopentenyldiphosphate <-> DMAPP | cytosol | 5.3.3.2 | mcol:MCOLE_v1c04920 | -
(E)-4-hydroxy-3-methylbut-2-en-1-yl diphosphate reductase | NADPH + H+ + 1-Hydroxy-2-methyl-2-butenyl 4-diphosphate -> Isopentenyldiphosphate + H2O + NADP | cytosol | 1.17.1.2 | cdc:CD196_1738 or sth:STH1670 or tfr:BR63_04245 | -
Di-Trans,Poly-Cis-Decaprenyl-Diphosphate:Isopentenyl-Diphosphate | trans,trans,cis-Geranylgeranyl diphosphate + 7 Isopentenyldiphosphate -> 7 PPi + 7 H+ + Bactoprenyl diphosphate | cytosol | 2.5.1.31 | cdf:CD630_27620 or cdf:CD630_21360 | -
2-C-methyl-D-erythritol 2,4-cyclodiphosphate synthase | CMP + 2-C-methyl-D-erythritol2-4-cyclodiphosphate -> 2-phospho-4--cytidine5-diphospho-2-C-methyl-D-erythritol | cytosol | 4.6.1.12 | cdc:CD196_0049 | -

Genes: psim:KR76_10670, cdc:CD196_1994, cdc:CD196_1738, sth:STH1670, tfr:BR63_04245, cdc:CD196_1992, cdf:CD630_12050, cdf:CD630_27620, cdf:CD630_21360, cdc:CD196_0049, cdf:CD630_35660, mcol:MCOLE_v1c04920, sth:STH903, cdf:CD630_32720